Pathway: Metabolic pathways - Phytobacter ursingii (part 6 of 10)
KEGG pathway kin01100
Organism: Phytobacter ursingii (Prokaryotes > Bacteria > Enterobacteria > Phytobacter)
Projected from a reference pathway through KEGG orthologs, so not all of it need apply to this organism.

Further reactions
* 2-Hydroxy-2,4-pentadienoate <=> 4-Hydroxy-2-oxopentanoate. 2-Hydroxy-2,4-pentadienoate + H2O <=> 4-Hydroxy-2-oxopentanoate (R02601, EC 4.2.1.80). Catalysed by 2-keto-4-pentenoate hydratase: AB182_20235.
* Acetaldehyde <=> Acetyl-CoA. Acetaldehyde + CoA + NAD+ <=> Acetyl-CoA + NADH + H+ (R00228, EC 1.2.1.10). Catalysed by acetaldehyde dehydrogenase / alcohol dehydrogenase: AB182_13300.
* 2-Hydroxy-5-methyl-cis,cis-muconate <=> 2-Oxo-5-methyl-cis-muconate (R05389, EC 5.3.2.6). Catalysed by 4-oxalocrotonate tautomerase: AB182_11120, AB182_12400.
* Propanal <=> Propanoyl-CoA. Propanal + NAD+ + CoA <=> Propanoyl-CoA + NADH + H+ (R09097, EC 1.2.1.87). Catalysed by propionaldehyde dehydrogenase: AB182_08085.
* 3-Oxo-OPC8-CoA <=> OPC6-CoA. OPC6-CoA + Acetyl-CoA <=> CoA + 3-Oxo-OPC8-CoA (R07891, EC 2.3.1.16). Catalysed by acetyl-CoA acyltransferase: fadI, fadA.
* 3-Oxo-OPC6-CoA <=> OPC4-CoA. OPC4-CoA + Acetyl-CoA <=> CoA + 3-Oxo-OPC6-CoA (R07895, EC 2.3.1.16). Catalysed by acetyl-CoA acyltransferase: fadI, fadA.
* 3-Oxo-OPC4-CoA <=> (+)-7-Isojasmonic acid CoA. (+)-7-Isojasmonic acid CoA + Acetyl-CoA <=> CoA + 3-Oxo-OPC4-CoA (R07899, EC 2.3.1.16). Catalysed by acetyl-CoA acyltransferase: fadI, fadA.
* 2-Oxoglutarate + Acetyl-CoA <=> (R)-2-Hydroxybutane-1,2,4-tricarboxylate. Acetyl-CoA + H2O + 2-Oxoglutarate <=> (R)-2-Hydroxybutane-1,2,4-tricarboxylate + CoA (R00271, EC 2.3.3.14). Catalysed by homocitrate synthase NifV: AB182_11850.
* 2-Oxoglutarate <=> L-Glutamate. L-Glutamate + NADP+ + H2O <=> 2-Oxoglutarate + Ammonia + NADPH + H+ (R00248, EC 1.4.1.13, 1.4.1.4). Catalysed by glutamate dehydrogenase (NADP+): AB182_10005; glutamate synthase (NADPH) large chain: gltB (AB182_28270); glutamate synthase (NADPH) small chain: AB182_28265.
* trans-Anhydromevalonate 5-phosphate <=> Isopentenyl phosphate. trans-Anhydromevalonate 5-phosphate <=> Isopentenyl phosphate + CO2 (R12895, EC 4.1.1.126). Catalysed by flavin prenyltransferase: AB182_03885, AB182_04655, AB182_06800.
* (5S,6S)-6-Amino-5-hydroxycyclohexa-1,3-diene-1-carboxylate <=> (1R,6S)-6-Amino-5-oxocyclohex-2-ene-1-carboxylate (R09707, EC 5.3.3.17). Catalysed by trans-2,3-dihydro-3-hydroxyanthranilate isomerase: AB182_10945.
* L-Lysine <=> D-Lysine (R00460, EC 5.1.1.10). Catalysed by amino-acid racemase: AB182_04220.
* L-2-Aminoadipate <=> 2-Oxoadipate. L-2-Aminoadipate + 2-Oxoglutarate <=> 2-Oxoadipate + L-Glutamate (R01939, EC 2.6.1.39). Catalysed by 2-aminoadipate transaminase: AB182_28870.
* 2-Oxoadipate <=> (R)-2-Hydroxyglutarate. 2-Oxoadipate + Oxygen <=> (R)-2-Hydroxyglutarate + CO2 (R13011, EC 1.13.11.93). Catalysed by 2-oxoadipate dioxygenase/decarboxylase: AB182_12690.
* (R)-2-Hydroxyglutarate <=> 2-Oxoglutarate (R13036, EC 1.1.-.-). Catalysed by (R)-2-hydroxyglutarate dehydrogenase: AB182_10350.
* 2-Phosphoglycolate <=> Glycolate. 2-Phosphoglycolate + H2O <=> Glycolate + Orthophosphate (R01334, EC 3.1.3.18). Catalysed by phosphoglycolate phosphatase: AB182_27480.
* Glyoxylate + L-Glutamate <=> 2-Oxoglutarate + Glycine. Glycine + 2-Oxoglutarate <=> Glyoxylate + L-Glutamate (R00372, EC 2.6.1.-). Catalysed by 2-aminoadipate transaminase: AB182_28870.
* Glyoxylate <=> Glycine. L-Alanine + Glyoxylate <=> Pyruvate + Glycine (R00369, EC 2.6.1.-). Catalysed by 2-aminoadipate transaminase: AB182_28870.
* Hydroxypyruvate <=> D-Glycerate. D-Glycerate + NADP+ <=> Hydroxypyruvate + NADPH + H+ (R01392, EC 1.1.1.79, 1.1.1.81). Catalysed by glyoxylate/hydroxypyruvate/2-ketogluconate reductase: AB182_26435; glyoxylate/hydroxypyruvate reductase: ghrA, AB182_14050.
* Uridine <=> alpha-D-Ribose 1-phosphate. Uridine + Orthophosphate <=> Uracil + alpha-D-Ribose 1-phosphate (R01876, EC 2.4.2.2, 2.4.2.3). Catalysed by uridine phosphorylase: AB182_24010; purine/pyrimidine-nucleoside phosphorylase: AB182_20020.
* Xylitol <=> D-Xylulose. Xylitol + NAD+ <=> D-Xylulose + NADH + H+ (R01896, EC 1.1.1.14). Catalysed by L-iditol 2-dehydrogenase: AB182_09945.
* D-Xylulose <=> D-Xylulose 5-phosphate. ATP + D-Xylulose <=> ADP + D-Xylulose 5-phosphate (R01639, EC 2.7.1.17). Catalysed by xylulokinase: AB182_06840, AB182_08380, AB182_26375.
* 5-Carboxy-2-pentenoyl-CoA <=> (3S)-3-Hydroxyadipyl-CoA. 5-Carboxy-2-pentenoyl-CoA + H2O <=> (3S)-3-Hydroxyadipyl-CoA (R06942, EC 4.2.1.17). Catalysed by 3-hydroxyacyl-CoA dehydrogenase / enoyl-CoA hydratase / 3-hydroxybutyryl-CoA epimerase: fadJ; 3-hydroxyacyl-CoA dehydrogenase / enoyl-CoA hydratase / 3-hydroxybutyryl-CoA epimerase / enoyl-CoA isomerase: fadB.
* (3S)-3-Hydroxyadipyl-CoA <=> 3-Oxoadipyl-CoA. (3S)-3-Hydroxyadipyl-CoA + NAD+ <=> 3-Oxoadipyl-CoA + NADH + H+ (R06941, EC 1.1.1.157, 1.1.1.35). Catalysed by 3-hydroxybutyryl-CoA dehydrogenase: AB182_12025; 3-hydroxyacyl-CoA dehydrogenase / enoyl-CoA hydratase / 3-hydroxybutyryl-CoA epimerase: fadJ; 3-hydroxyacyl-CoA dehydrogenase / enoyl-CoA hydratase / 3-hydroxybutyryl-CoA epimerase / enoyl-CoA isomerase: fadB.
* 3-Oxoadipyl-CoA <=> Succinyl-CoA. Succinyl-CoA + Acetyl-CoA <=> CoA + 3-Oxoadipyl-CoA (R00829, EC 2.3.1.16). Catalysed by acetyl-CoA acyltransferase: fadI, fadA.
* Coproporphyrin III <=> Fe-coproporphyrin III. Fe-coproporphyrin III + 2 H+ <=> Coproporphyrin III + Fe2+ (R11329, EC 4.99.1.9). Catalysed by protoporphyrin/coproporphyrin ferrochelatase: AB182_19500.
* L-Leucine <=> 4-Methyl-2-oxopentanoate. L-Leucine + 2-Oxoglutarate <=> 4-Methyl-2-oxopentanoate + L-Glutamate (R01090, EC 2.6.1.42). Catalysed by branched-chain amino acid aminotransferase: AB182_24335.
* Oxaloacetate <=> L-Aspartate. L-Aspartate + 2-Oxoglutarate <=> Oxaloacetate + L-Glutamate (R00355, EC 2.6.1.1). Catalysed by aspartate aminotransferase: AB182_16455.
* Pyruvate <=> L-Alanine. L-Alanine + 2-Oxoglutarate <=> Pyruvate + L-Glutamate (R00258, EC 2.6.1.2). Catalysed by alanine-synthesizing transaminase: AB182_06925.
* N-Acetyl-L-citrulline <=> L-Citrulline. N-Acetyl-L-citrulline + H2O <=> Acetate + L-Citrulline (R09107, EC 3.5.1.16). Catalysed by acetylornithine deacetylase: AB182_14025, AB182_24450.
* Anthraniloyl-CoA <=> 2-Methylquinolin-4-ol. Anthraniloyl-CoA + 2 Malonyl-CoA <=> 2-Methylquinolin-4-ol + 3 CO2 + 3 CoA (R12049, EC 2.3.1.-). Catalysed by acyl carrier protein: AB182_09565.
* Indoleglycerol phosphate <=> Indole. Indoleglycerol phosphate <=> Indole + D-Glyceraldehyde 3-phosphate (R02340, EC 4.2.1.20). Catalysed by tryptophan synthase alpha chain: AB182_13195; tryptophan synthase beta chain: AB182_13190.
* Nitrogen <=> Ammonia. 16 ATP + Nitrogen + 8 Reduced ferredoxin + 8 H+ + 16 H2O <=> 16 Orthophosphate + 16 ADP + 8 Oxidized ferredoxin + 2 Ammonia + Hydrogen (R05185, EC 1.18.6.1). Catalysed by nitrogenase molybdenum-iron protein alpha chain: AB182_11895; nitrogenase iron protein NifH: nifH (AB182_11900); nitrogenase molybdenum-iron protein beta chain: AB182_11890.
* Acetate <=> Acetyl-CoA. ATP + Acetate + CoA <=> AMP + Diphosphate + Acetyl-CoA (R00235, EC 6.2.1.1). Catalysed by acetyl-CoA synthetase: AB182_23275.
* L-Gulonate <=> L-Gulono-1,4-lactone. L-Gulono-1,4-lactone + H2O <=> L-Gulonate (R02933, EC 3.1.1.17). Catalysed by gluconolactonase: AB182_26305.
* CO2 <=> Formate. CO2 + Hydrogen <=> Formate (R12754, EC 1.17.98.5). Catalysed by formate dehydrogenase (hydrogenase) / hydrogen-dependent carbon dioxide reductase: AB182_04850, AB182_23240, AB182_23245.
* 5,10-Methylenetetrahydrofolate <=> 5-Methyltetrahydrofolate. 5-Methyltetrahydrofolate + NAD+ <=> 5,10-Methylenetetrahydrofolate + NADH + H+ (R07168, EC 1.5.1.54). Catalysed by methylenetetrahydrofolate reductase (NADH): metF (AB182_24500).
* Thiamin monophosphate <=> Thiamine. Thiamin monophosphate + H2O <=> Thiamine + Orthophosphate (R02135, EC 3.1.3.1, 3.1.3.100). Catalysed by alkaline phosphatase: AB182_20065; ribosome biogenesis GTPase / thiamine phosphate phosphatase: AB182_22945.
* 2-trans,6-trans-Farnesal <=> Farnesoic acid. 2-trans,6-trans-Farnesal + NAD+ + H2O <=> Farnesoic acid + NADH + H+ (R08146, EC 1.2.1.3). Catalysed by aldehyde dehydrogenase (NAD+): AB182_11770.
* (S)-Allantoin <=> Allantoate. (S)-Allantoin + H2O <=> Allantoate (R02425, EC 3.5.2.5). Catalysed by allantoinase: AB182_20545.
* L-Threonine <=> 2-Oxobutanoate. L-Threonine <=> 2-Oxobutanoate + Ammonia (R00996, EC 4.3.1.19). Catalysed by threonine dehydratase: AB182_24325.
* 7,8-Dihydroneopterin 3'-triphosphate <=> 6-Pyruvoyltetrahydropterin. 7,8-Dihydroneopterin 3'-triphosphate <=> 6-Pyruvoyltetrahydropterin + Triphosphate (R04286, EC 4.2.3.12). Catalysed by 6-pyruvoyltetrahydropterin/6-carboxytetrahydropterin synthase: AB182_04540.
* N-Acetyl-D-mannosamine <=> N-Acetyl-D-mannosamine 6-phosphate. ATP + N-Acetyl-D-mannosamine <=> ADP + N-Acetyl-D-mannosamine 6-phosphate (R02705, EC 2.7.1.60). Catalysed by N-acylmannosamine kinase: AB182_28250.
* Ammonia <=> L-Glutamine. ATP + L-Glutamate + Ammonia <=> ADP + Orthophosphate + L-Glutamine (R00253, EC 6.3.1.2). Catalysed by glutamine synthetase: glnA (AB182_24980).
* (2R)-3-Sulfolactate <=> 3-Sulfopyruvate. (2R)-3-Sulfolactate + NAD+ <=> 3-Sulfopyruvate + NADH + H+ (R07136, EC 1.1.1.37). Catalysed by malate dehydrogenase: AB182_28155.
* L-Aspartate 4-semialdehyde <=> L-2,4-Diaminobutanoate. L-Glutamate + L-Aspartate 4-semialdehyde <=> 2-Oxoglutarate + L-2,4-Diaminobutanoate (R06977, EC 2.6.1.76). Catalysed by diaminobutyrate-2-oxoglutarate transaminase: AB182_12075.
* O-Phospho-L-homoserine <=> L-Threonine. O-Phospho-L-homoserine + H2O <=> L-Threonine + Orthophosphate (R01466, EC 4.2.3.1). Catalysed by threonine synthase: AB182_21715.
* Reduced FMN <=> FMN. Reduced FMN + NAD+ <=> FMN + NADH + H+ (R05705, EC 1.5.1.41). Catalysed by NAD(P)H-flavin reductase: fre (AB182_23960).
* Acetoacetate <=> (R)-3-Hydroxybutanoate. (R)-3-Hydroxybutanoate + NAD+ <=> Acetoacetate + NADH + H+ (R01361, EC 1.1.1.30). Catalysed by 3-hydroxybutyrate dehydrogenase: AB182_12015.
* 1-Dephospho-KDO2-lipid A <=> 1-PEtN-KDO2-lipid A. Phosphatidylethanolamine + 1-Dephospho-KDO2-lipid A <=> Diacylglycerol + 1-PEtN-KDO2-lipid A (R12202, EC 2.7.8.43). Catalysed by lipid A ethanolaminephosphotransferase: AB182_03170, AB182_17345.
* L-Serine <=> Pyruvate. L-Serine <=> Pyruvate + Ammonia (R00220, EC 4.3.1.17, 4.3.1.19). Catalysed by L-serine dehydratase: AB182_04430, AB182_15385, AB182_23630; threonine dehydratase: AB182_24325.
* 3-Aminopropanal <=> beta-Alanine. 3-Aminopropanal + NAD+ + H2O <=> beta-Alanine + NADH + H+ (R00904, EC 1.2.1.3). Catalysed by aldehyde dehydrogenase (NAD+): AB182_11770.
* 8-Amino-7-(carboxyamino)nonanoate <=> Dethiobiotin. 8-Amino-7-(carboxyamino)nonanoate + ATP <=> Dethiobiotin + ADP + Orthophosphate (R12934, EC 6.3.3.3). Catalysed by dethiobiotin synthetase: AB182_11335, bioD.
* Decaprenol phosphate + UDP-N-acetyl-D-glucosamine <=> GlcNAc-pyrophosphoryldecaprenol. UDP-N-acetyl-D-glucosamine + Decaprenol phosphate <=> UMP + GlcNAc-pyrophosphoryldecaprenol (R12075, EC 2.7.8.35). Catalysed by UDP-GlcNAc:undecaprenyl-phosphate/decaprenyl-phosphate GlcNAc-1-phosphate transferase: AB182_24255.
* S-Adenosyl-L-methionine <=> S-Adenosyl-L-homocysteine. S-Adenosyl-L-methionine + DNA cytosine <=> S-Adenosyl-L-homocysteine + 5-Methylcytosine in DNA (R04858, EC 2.1.1.37). Catalysed by DNA (cytosine-5)-methyltransferase 1: AB182_03220, AB182_05130.
* 1D-myo-Inositol 3-phosphate <=> myo-Inositol. 1D-myo-Inositol 3-phosphate + H2O <=> myo-Inositol + Orthophosphate (R01187, EC 3.1.3.25). Catalysed by myo-inositol-1(or 4)-monophosphatase: AB182_05845, AB182_14130.
* N4-Acetylaminobutanal <=> 4-Acetamidobutanoate. N4-Acetylaminobutanal + NAD+ + H2O <=> 4-Acetamidobutanoate + NADH + H+ (R05050, EC 1.2.1.3). Catalysed by aldehyde dehydrogenase (NAD+): AB182_11770.
* Putrescine <=> gamma-L-Glutamylputrescine. ATP + L-Glutamate + Putrescine <=> ADP + Orthophosphate + gamma-L-Glutamylputrescine (R07414, EC 6.3.1.11). Catalysed by gamma-glutamylputrescine synthase: AB182_12295.
* 6-Phospho-D-gluconate <=> 2-Dehydro-3-deoxy-6-phospho-D-gluconate. 6-Phospho-D-gluconate <=> 2-Dehydro-3-deoxy-6-phospho-D-gluconate + H2O (R02036, EC 4.2.1.12). Catalysed by phosphogluconate dehydratase: AB182_15605.
* (S)-Malate <=> Pyruvate + CO2. (S)-Malate + NADP+ <=> Pyruvate + CO2 + NADPH + H+ (R00216, EC 1.1.1.40). Catalysed by malate dehydrogenase (oxaloacetate-decarboxylating)(NADP+): AB182_06250.
* sn-Glycerol 3-phosphate <=> 1-Acyl-sn-glycerol 3-phosphate. sn-Glycerol 3-phosphate + Acyl-CoA <=> 1-Acyl-sn-glycerol 3-phosphate + CoA (R00851, EC 2.3.1.15). Catalysed by glycerol-3-phosphate O-acyltransferase: AB182_23440.
* 1-Acyl-sn-glycerol 3-phosphate <=> Phosphatidate. Phosphatidate + CoA <=> 1-Acyl-sn-glycerol 3-phosphate + Acyl-CoA (R02241, EC 2.3.1.51). Catalysed by 1-acyl-sn-glycerol-3-phosphate acyltransferase: AB182_29275.
* 2,5-Dioxopentanoate <=> 2-Oxoglutarate. 2,5-Dioxopentanoate + NADP+ + H2O <=> 2-Oxoglutarate + NADPH + H+ (R00264, EC 1.2.1.3). Catalysed by aldehyde dehydrogenase (NAD+): AB182_11770.
* (S)-1-Pyrroline-5-carboxylate <=> L-Proline. L-Proline + NAD+ <=> (S)-1-Pyrroline-5-carboxylate + NADH + H+ (R01248, EC 1.5.1.2). Catalysed by pyrroline-5-carboxylate reductase: AB182_20045.
* 1,6-Anhydro-N-acetyl-beta-muramate <=> N-Acetylmuramic acid 6-phosphate. ATP + 1,6-Anhydro-N-acetyl-beta-muramate + H2O <=> ADP + N-Acetylmuramic acid 6-phosphate (R12755, EC 2.7.1.170). Catalysed by anhydro-N-acetylmuramic acid kinase: anmK (AB182_10575).
* Prephenate <=> L-Arogenate. Oxaloacetate + L-Arogenate <=> L-Aspartate + Prephenate (R01731, EC 2.6.1.57). Catalysed by aromatic-amino-acid transaminase: AB182_23380, AB182_28795.
* L-Ornithine <=> D-Ornithine (R00672, EC 5.1.1.10). Catalysed by amino-acid racemase: AB182_04220.
* L-Arogenate <=> L-Phenylalanine. L-Arogenate <=> L-Phenylalanine + H2O + CO2 (R00691, EC 4.2.1.51). Catalysed by chorismate mutase / prephenate dehydratase: pheA.
* N-Acetyl-D-glucosamine <=> N-Acetyl-D-glucosamine 6-phosphate. ATP + N-Acetyl-D-glucosamine <=> ADP + N-Acetyl-D-glucosamine 6-phosphate (R01201, EC 2.7.1.59). Catalysed by N-acetylglucosamine kinase: AB182_09695.
* L-Ornithine <=> Putrescine. L-Ornithine <=> Putrescine + CO2 (R00670, EC 4.1.1.17). Catalysed by ornithine decarboxylase: AB182_03445.
* Nitrate <=> Nitrite. Nitrate + Hydroquinone <=> Nitrite + Quinone + H2O (R09497, EC 1.7.5.1). Catalysed by nitrate reductase / nitrite oxidoreductase, alpha subunit: narZ; nitrate reductase / nitrite oxidoreductase, beta subunit: narH; nitrate reductase gamma subunit: narI.
* UDP-glucuronate <=> UDP-D-galacturonate (R01385, EC 5.1.3.6). Catalysed by UDP-glucuronate 4-epimerase: AB182_07965.
* Hexadecanoic acid <=> Palmitoyl-CoA. ATP + Hexadecanoic acid + CoA <=> AMP + Palmitoyl-CoA + Diphosphate (R01280, EC 6.2.1.3). Catalysed by long-chain-fatty-acid---CoA ligase: AB182_15340.
* Ubiquinone + NADH + H+ => Ubiquinol + NAD+. Ubiquinone + NADH + H+ + 4 H+ <=> Ubiquinol + NAD+ + 4 H+ (R11945, EC 7.1.1.2). Catalysed by NADH-quinone oxidoreductase subunit A: AB182_06935; NADH-quinone oxidoreductase subunit B: AB182_06940; NADH-quinone oxidoreductase subunit E: AB182_06950; NADH-quinone oxidoreductase subunit F: AB182_06955; NADH-quinone oxidoreductase subunit G: AB182_06960; NADH-quinone oxidoreductase subunit H: AB182_06965; NADH-quinone oxidoreductase subunit I: AB182_06970; NADH-quinone oxidoreductase subunit J: AB182_06975; NADH-quinone oxidoreductase subunit K: AB182_06980; NADH-quinone oxidoreductase subunit L: AB182_06985; NADH-quinone oxidoreductase subunit M: AB182_06990; NADH-quinone oxidoreductase subunit N: AB182_06995; NADH-quinone oxidoreductase subunit C/D: AB182_06945.
* D-Ribose 5-phosphate <=> 5-Phospho-alpha-D-ribose 1-diphosphate. ATP + D-Ribose 5-phosphate <=> AMP + 5-Phospho-alpha-D-ribose 1-diphosphate (R01049, EC 2.7.6.1). Catalysed by ribose-phosphate pyrophosphokinase: AB182_13550, AB182_27595.
* 2-Oxoadipate <=> Glutaryl-CoA. 2-Oxoadipate + CoA + NAD+ <=> Glutaryl-CoA + CO2 + NADH + H+ (R01933, EC 1.2.1.-). Catalysed by dihydrolipoyl dehydrogenase: AB182_21130; 2-oxoglutarate dehydrogenase E2 component (dihydrolipoamide succinyltransferase): AB182_17610.
* Malonyl-[acyl-carrier protein] + Hexadecanoyl-[acp] <=> 3-Oxostearoyl-[acp]. Hexadecanoyl-[acp] + Malonyl-[acyl-carrier protein] <=> 3-Oxostearoyl-[acp] + Acyl-carrier protein + CO2 (R07762, EC 2.3.1.179, 2.3.1.41). Catalysed by 3-oxoacyl-[acyl-carrier-protein] synthase I: AB182_06735; 3-oxoacyl-[acyl-carrier-protein] synthase II: AB182_09570, AB182_20730.
* 3-Oxostearoyl-[acp] <=> (3R)-3-Hydroxyoctadecanoyl-[acyl-carrier protein]. 3-Oxostearoyl-[acp] + NADPH + H+ <=> (3R)-3-Hydroxyoctadecanoyl-[acyl-carrier protein] + NADP+ (R07763, EC 1.1.1.100). Catalysed by 3-oxoacyl-[acyl-carrier protein] reductase: fabG, AB182_14285, AB182_28205.
* (3R)-3-Hydroxyoctadecanoyl-[acyl-carrier protein] <=> (2E)-Octadecenoyl-[acp]. (3R)-3-Hydroxyoctadecanoyl-[acyl-carrier protein] <=> (2E)-Octadecenoyl-[acp] + H2O (R07764, EC 2.3.1.-, 4.2.1.-). Catalysed by 3-hydroxyacyl-[acyl-carrier-protein] dehydratase: AB182_20865.
* (2E)-Octadecenoyl-[acp] <=> Octadecanoyl-[acyl-carrier protein]. (2E)-Octadecenoyl-[acp] + NADH + H+ <=> Octadecanoyl-[acyl-carrier protein] + NAD+ (R07765, EC 1.3.1.9). Catalysed by enoyl-[acyl-carrier protein] reductase I: AB182_13015.
* Octanoic acid <=> [Lipoyl-carrier protein E2]-N6-octanoyl-L-lysine. ATP + Octanoic acid + Lipoyl-carrier protein E2 <=> [Lipoyl-carrier protein E2]-N6-octanoyl-L-lysine + AMP + Diphosphate (R12429, EC 6.3.1.20). Catalysed by lipoate---protein ligase: lplA (AB182_21815).
* Retinol <=> Retinal. Retinol + NAD+ <=> Retinal + NADH + H+ (R02124, EC 1.1.1.1). Catalysed by alcohol dehydrogenase: AB182_24755; S-(hydroxymethyl)glutathione dehydrogenase / alcohol dehydrogenase: AB182_12720.
* CoA <=> Acyl-carrier protein. CoA + Apo-[acyl-carrier protein] <=> Adenosine 3',5'-bisphosphate + Acyl-carrier protein (R01625, EC 2.7.8.7). Catalysed by holo-[acyl-carrier protein] synthase: acpS (AB182_05705); enterobactin synthetase component D / holo-[acyl-carrier protein] synthase: AB182_18240.
* Acyl-carrier protein <=> Pantetheine 4'-phosphate. Acyl-carrier protein + H2O <=> Pantetheine 4'-phosphate + Apo-[acyl-carrier protein] (R01623, EC 3.1.4.14). Catalysed by acyl carrier protein phosphodiesterase: AB182_19950.
* Pantetheine 4'-phosphate <=> Dephospho-CoA. Dephospho-CoA + H2O <=> Pantetheine 4'-phosphate + AMP (R03036, EC 3.6.1.9). Catalysed by nucleoside triphosphate diphosphatase: mazG (AB182_04515).
* Acetoacetyl-CoA <=> Acetoacetate. Succinyl-CoA + Acetoacetate <=> Succinate + Acetoacetyl-CoA (R00410, EC 2.8.3.5). Catalysed by 3-oxoacid CoA-transferase subunit A: AB182_12040; 3-oxoacid CoA-transferase subunit B: AB182_12035.
* Acetoacetyl-CoA <=> (S)-3-Hydroxybutanoyl-CoA. (S)-3-Hydroxybutanoyl-CoA + NADP+ <=> Acetoacetyl-CoA + NADPH + H+ (R01976, EC 1.1.1.157). Catalysed by 3-hydroxybutyryl-CoA dehydrogenase: AB182_12025.
* (S)-3-Hydroxybutanoyl-CoA <=> (R)-3-Hydroxybutanoyl-CoA (R03276, EC 5.1.2.3). Catalysed by 3-hydroxyacyl-CoA dehydrogenase / enoyl-CoA hydratase / 3-hydroxybutyryl-CoA epimerase: fadJ; 3-hydroxyacyl-CoA dehydrogenase / enoyl-CoA hydratase / 3-hydroxybutyryl-CoA epimerase / enoyl-CoA isomerase: fadB.
* 3-Oxopropanoate <=> beta-Alanine. beta-Alanine + 2-Oxoglutarate <=> 3-Oxopropanoate + L-Glutamate (R00908, EC 2.6.1.19, 2.6.1.55). Catalysed by 4-aminobutyrate aminotransferase: AB182_27125; taurine---2-oxoglutarate transaminase: AB182_18390.
* Propanoyl-CoA <=> Propanoyl phosphate. Propanoyl-CoA + Orthophosphate <=> Propanoyl phosphate + CoA (R00921, EC 2.3.1.222, 2.3.1.8). Catalysed by phosphate acetyltransferase: AB182_06890; phosphate propanoyltransferase: AB182_08105.
* Propanoyl-CoA <=> 2-Methylacetoacetyl-CoA. Propanoyl-CoA + Acetyl-CoA <=> CoA + 2-Methylacetoacetyl-CoA (R00927, EC 2.3.1.16). Catalysed by acetyl-CoA acyltransferase: fadI, fadA.
* 2,5-Dichloro-4-oxohex-2-enedioate <=> 2,5-Dichloro-carboxymethylenebut-2-en-4-olide. 2,5-Dichloro-carboxymethylenebut-2-en-4-olide + H2O <=> 2,5-Dichloro-4-oxohex-2-enedioate (R06835, EC 3.1.1.45). Catalysed by carboxymethylenebutenolidase: AB182_24015.
* Fumarate <=> L-Aspartate. L-Aspartate <=> Fumarate + Ammonia (R00490, EC 4.3.1.1). Catalysed by aspartate ammonia-lyase: aspA (AB182_23070).
* L-Glutamate <=> L-Glutamine. L-Glutamine + H2O <=> L-Glutamate + Ammonia (R00256, EC 3.5.1.2, 6.3.5.5). Catalysed by glutaminase: AB182_11725; carbamoyl-phosphate synthase large subunit: carB; carbamoyl-phosphate synthase small subunit: AB182_21570.
* 2-Oxoglutaramate <=> 2-Oxoglutarate. 2-Oxoglutaramate + H2O <=> 2-Oxoglutarate + Ammonia (R00269, EC 3.5.1.3). Catalysed by omega-amidase: AB182_20505.
* L-Glutamate <=> D-Glutamate (R00260, EC 5.1.1.3). Catalysed by glutamate racemase: AB182_24400.
* 2-Oxoglutarate <=> L-Glutamate. 2 L-Glutamate + NADP+ <=> L-Glutamine + 2-Oxoglutarate + NADPH + H+ (R00114, EC 1.4.1.13). Catalysed by glutamate synthase (NADPH) large chain: gltB; glutamate synthase (NADPH) small chain: AB182_28265.
* L-Glutamate <=> (S)-1-Pyrroline-5-carboxylate. (S)-1-Pyrroline-5-carboxylate + NAD+ + 2 H2O <=> L-Glutamate + NADH + H+ (R00707, EC 1.2.1.88). Catalysed by RHH-type transcriptional regulator, proline utilization regulon repressor / proline dehydrogenase / delta 1-pyrroline-5-carboxylate dehydrogenase: putA.
* 2-Hydroxy-3-oxopropanoate <=> 2-Dehydro-3-deoxy-D-glucarate. 2-Hydroxy-3-oxopropanoate + Pyruvate <=> 2-Dehydro-3-deoxy-D-glucarate (R03277, EC 4.1.2.20). Catalysed by 2-dehydro-3-deoxyglucarate aldolase: AB182_28650.
* Glyoxylate <=> Glycolate. Glycolate + NADP+ <=> Glyoxylate + NADPH + H+ (R00465, EC 1.1.1.79). Catalysed by glyoxylate/hydroxypyruvate/2-ketogluconate reductase: AB182_26435; glyoxylate/hydroxypyruvate reductase: ghrA, AB182_14050.
* (4R)-4-Hydroxy-2-oxoglutarate <=> L-erythro-4-Hydroxyglutamate. L-erythro-4-Hydroxyglutamate + 2-Oxoglutarate <=> (4R)-4-Hydroxy-2-oxoglutarate + L-Glutamate (R05052, EC 2.6.1.1). Catalysed by aspartate aminotransferase: AB182_16455.
* L-erythro-4-Hydroxyglutamate <=> L-1-Pyrroline-3-hydroxy-5-carboxylate. L-1-Pyrroline-3-hydroxy-5-carboxylate + NAD+ + 2 H2O <=> L-erythro-4-Hydroxyglutamate + NADH + H+ (R04444, EC 1.2.1.88). Catalysed by RHH-type transcriptional regulator, proline utilization regulon repressor / proline dehydrogenase / delta 1-pyrroline-5-carboxylate dehydrogenase: putA.
* L-erythro-4-Hydroxyglutamate <=> L-1-Pyrroline-3-hydroxy-5-carboxylate. L-1-Pyrroline-3-hydroxy-5-carboxylate + NADP+ + 2 H2O <=> L-erythro-4-Hydroxyglutamate + NADPH + H+ (R04445, EC 1.2.1.88). Catalysed by RHH-type transcriptional regulator, proline utilization regulon repressor / proline dehydrogenase / delta 1-pyrroline-5-carboxylate dehydrogenase: putA.
* L-erythro-4-Hydroxyglutamate <=> L-4-Hydroxyglutamate semialdehyde. L-erythro-4-Hydroxyglutamate + NADH + H+ <=> L-4-Hydroxyglutamate semialdehyde + NAD+ + H2O (R05051, EC 1.2.1.88). Catalysed by RHH-type transcriptional regulator, proline utilization regulon repressor / proline dehydrogenase / delta 1-pyrroline-5-carboxylate dehydrogenase: putA.
* (4R)-4-Hydroxy-2-oxoglutarate <=> L-erythro-4-Hydroxyglutamate. D-Aspartate + (4R)-4-Hydroxy-2-oxoglutarate <=> Oxaloacetate + L-erythro-4-Hydroxyglutamate (R05053, EC 2.6.1.21). Catalysed by D-alanine transaminase: AB182_20260.
* Glycolaldehyde <=> Glycolate. Glycolaldehyde + NAD+ + H2O <=> Glycolate + NADH + H+ (R01333, EC 1.2.1.21). Catalysed by lactaldehyde dehydrogenase / glycolaldehyde dehydrogenase: AB182_12770.
* Pyridoxine <=> Pyridoxine phosphate. ATP + Pyridoxine <=> ADP + Pyridoxine phosphate (R01909, EC 2.7.1.35). Catalysed by pyridoxine kinase: pdxK (AB182_06310).
* Glycine <=> L-2-Amino-3-oxobutanoic acid. Acetyl-CoA + Glycine <=> CoA + L-2-Amino-3-oxobutanoic acid (R00371, EC 2.3.1.29). Catalysed by glycine C-acetyltransferase: AB182_26125.
* Glycine <=> L-Threonine. L-Threonine <=> Glycine + Acetaldehyde (R00751, EC 4.1.2.48). Catalysed by threonine aldolase: AB182_16725.
* L-Threonine <=> L-2-Amino-3-oxobutanoic acid. L-Threonine + NAD+ <=> L-2-Amino-3-oxobutanoic acid + NADH + H+ (R01465, EC 1.1.1.103). Catalysed by threonine 3-dehydrogenase: tdh (AB182_26130).
* Ammonia <=> Hydroxylamine. Ammonia + NAD+ + H2O <=> Hydroxylamine + NADH + H+ (R00143, EC 1.7.99.1). Catalysed by hydroxylamine reductase: AB182_16705.
* Ammonia <=> Carbamoyl phosphate. ATP + Ammonia + HCO3- <=> ADP + Carbamoyl phosphate + H2O (R00150, EC 2.7.2.2). Catalysed by carbamate kinase: AB182_26545.
* Carbamoyl phosphate + Oxamate <=> Oxalureate. Carbamoyl phosphate + Oxamate <=> Orthophosphate + Oxalureate (R02937, EC 2.1.3.5). Catalysed by oxamate carbamoyltransferase: AB182_20535; oxamate carbamoyltransferase subunit AllF: AB182_26555.
* L-Aspartate <=> D-Aspartate (R00491, EC 5.1.1.13). Catalysed by aspartate racemase: AB182_22845.
* Pyruvate <=> (S)-Lactate. (S)-Lactate + 2 Ferricytochrome c <=> Pyruvate + 2 Ferrocytochrome c + 2 H+ (R00196, EC 1.1.2.3). Catalysed by L-lactate dehydrogenase (cytochrome): lldD (AB182_26185).
* Acetate <=> Acetyl adenylate. ATP + Acetate <=> Diphosphate + Acetyl adenylate (R00316, EC 6.2.1.1). Catalysed by acetyl-CoA synthetase: AB182_23275.
* Acetyl adenylate <=> Acetyl-CoA. Acetyl adenylate + CoA <=> AMP + Acetyl-CoA (R00236, EC 6.2.1.1). Catalysed by acetyl-CoA synthetase: AB182_23275.
* Acetaldehyde <=> Acetate. Acetaldehyde + NAD+ + H2O <=> Acetate + NADH + H+ (R00710, EC 1.2.1.3). Catalysed by aldehyde dehydrogenase (NAD+): AB182_11770.
* Acetaldehyde <=> Acetate. Acetaldehyde + NADP+ + H2O <=> Acetate + NADPH + H+ (R00711, EC 1.2.1.-). Catalysed by aldehyde dehydrogenase: AB182_14895.
* Methylglyoxal <=> Pyruvate. Methylglyoxal + NAD+ + H2O <=> Pyruvate + NADH + H+ (R00203, EC 1.2.1.22). Catalysed by lactaldehyde dehydrogenase / glycolaldehyde dehydrogenase: AB182_12770.
* Acetyl phosphate <=> Acetate. Acetyl phosphate + H2O <=> Acetate + Orthophosphate (R00317, EC 3.6.1.7). Catalysed by acylphosphatase: AB182_16145.
* Pyruvate <=> Acetyl-CoA. Acetyl-CoA + Formate <=> CoA + Pyruvate (R00212, EC 2.3.1.54). Catalysed by formate C-acetyltransferase: AB182_16580.
* Pyruvate <=> (S)-Lactate. (S)-Lactate + NAD+ <=> Pyruvate + NADH + H+ (R00703, EC 1.1.1.27). Catalysed by L-lactate dehydrogenase: ldh (AB182_11700).
* Pyruvate <=> (R)-Lactate. (R)-Lactate + NAD+ <=> Pyruvate + NADH + H+ (R00704, EC 1.1.1.28). Catalysed by D-lactate dehydrogenase (quinone): AB182_07605; D-lactate dehydrogenase: AB182_12830.
* Pyruvate <=> L-Cysteine. L-Cysteine + H2O <=> Hydrogen sulfide + Pyruvate + Ammonia (R00782, EC 4.4.1.1, 4.4.1.13). Catalysed by cystathionine gamma-lyase: AB182_04165; cysteine-S-conjugate beta-lyase: AB182_29325.
* L-Cystine <=> Thiocysteine. L-Cystine + H2O <=> Pyruvate + Ammonia + Thiocysteine (R02408, EC 4.4.1.1, 4.4.1.13). Catalysed by cystathionine gamma-lyase: AB182_04165; cysteine-S-conjugate beta-lyase: AB182_29325.
* L-Cysteate <=> 3-Sulfopyruvate. L-Cysteate + 2-Oxoglutarate <=> 3-Sulfopyruvate + L-Glutamate (R02433, EC 2.6.1.1). Catalysed by aspartate aminotransferase: AB182_16455.
* L-Cysteate <=> Pyruvate. L-Cysteate + H2O <=> Pyruvate + HSO3- + Ammonia (R07634, EC 4.4.1.25). Catalysed by L-cysteate sulfo-lyase: AB182_22850.
* Pyruvate <=> D-Alanine. D-Alanine + 2-Oxoglutarate <=> Pyruvate + D-Glutamate (R01148, EC 2.6.1.21). Catalysed by D-alanine transaminase: AB182_20260.
* D-Alanine <=> D-Alanyl-D-alanine. ATP + 2 D-Alanine <=> ADP + Orthophosphate + D-Alanyl-D-alanine (R01150, EC 6.3.2.4). Catalysed by D-alanine-D-alanine ligase: AB182_20085, ddl (AB182_21250).
* D-Alanine <=> O-D-Alanyl-poly(ribitol phosphate). ATP + D-Alanine + Poly(ribitol phosphate) <=> AMP + Diphosphate + O-D-Alanyl-poly(ribitol phosphate) (R02718, EC 6.1.1.13). Catalysed by D-alanine--poly(phosphoribitol) ligase subunit 1: AB182_18915; D-alanine--poly(phosphoribitol) ligase subunit 2: AB182_18920.
* Pyruvate <=> D-Alanine. D-Amino acid + Pyruvate <=> 2-Oxo acid + D-Alanine (R01344, EC 2.6.1.21). Catalysed by D-alanine transaminase: AB182_20260.
* Pyruvate <=> Mercaptopyruvate. Mercaptopyruvate + Thioredoxin <=> Hydrogen sulfide + Pyruvate + Thioredoxin disulfide (R03105, EC 2.8.1.2). Catalysed by thiosulfate/3-mercaptopyruvate sulfurtransferase: sseA (AB182_05910).
* L-Cysteine <=> D-Cysteine (R00903, EC 5.1.1.10). Catalysed by amino-acid racemase: AB182_04220.
* D-Cysteine <=> Pyruvate. D-Cysteine + H2O <=> Hydrogen sulfide + Ammonia + Pyruvate (R01874, EC 4.4.1.15). Catalysed by D-cysteine desulfhydrase: AB182_09105.
* Pyruvate <=> Acetate. Pyruvate + Ubiquinone + H2O <=> Acetate + Ubiquinol + CO2 (R03145, EC 1.2.5.1). Catalysed by pyruvate dehydrogenase (quinone): AB182_16720.
* 3-Sulfinylpyruvate <=> 3-Sulfino-L-alanine. 3-Sulfino-L-alanine + 2-Oxoglutarate <=> 3-Sulfinylpyruvate + L-Glutamate (R02619, EC 2.6.1.1). Catalysed by aspartate aminotransferase: AB182_16455.
* L-Cysteine + [Enzyme]-cysteine <=> [Enzyme]-S-sulfanylcysteine. [Enzyme]-cysteine + L-Cysteine <=> [Enzyme]-S-sulfanylcysteine + L-Alanine (R07460, EC 2.8.1.7). Catalysed by cysteine desulfurase: AB182_05860, AB182_11855.
* Taurine <=> Sulfoacetaldehyde. Taurine + 2-Oxoglutarate <=> Sulfoacetaldehyde + L-Glutamate (R01684, EC 2.6.1.55). Catalysed by taurine---2-oxoglutarate transaminase: AB182_18390.
* Sulfoacetaldehyde <=> 2-Hydroxyethanesulfonate. Sulfoacetaldehyde + NADPH + H+ <=> 2-Hydroxyethanesulfonate + NADP+ (R02600, EC 1.1.1.313). Catalysed by sulfoacetaldehyde reductase: AB182_18395.
* Pyruvate <=> (R)-Lactate. (R)-Lactate + Quinone <=> Pyruvate + Hydroquinone (R11591, EC 1.1.5.12). Catalysed by D-lactate dehydrogenase (quinone): AB182_07605.
* Mercaptopyruvate <=> L-Cysteine. L-Cysteine + 2-Oxoglutarate <=> Mercaptopyruvate + Glutamate (R00896, EC 2.6.1.1). Catalysed by aspartate aminotransferase: AB182_16455.
* Methylglyoxal <=> Hydroxyacetone. Methylglyoxal + NADPH + H+ <=> Hydroxyacetone + NADP+ (R02528, EC 1.1.1.-). Catalysed by NADP-dependent alcohol dehydrogenase: AB182_03310, AB182_29310.
* Methylglyoxal <=> Hydroxyacetone. Methylglyoxal + NADH + H+ <=> Hydroxyacetone + NAD+ (R10718, EC 1.1.1.-). Catalysed by methylglyoxal reductase: AB182_09960.
* Phosphoenolpyruvate <=> Pyruvate. Nucleoside triphosphate + Pyruvate <=> NDP + Phosphoenolpyruvate (R02320, EC 2.7.1.40). Catalysed by pyruvate kinase: AB182_10425, AB182_15620.
* Oxaloacetate <=> L-Aspartate. L-Aspartate + H2O + Oxygen <=> Oxaloacetate + Ammonia + Hydrogen peroxide (R00357, EC 1.4.3.16). Catalysed by L-aspartate oxidase: AB182_05650.
* L-Threonine <=> L-Threonine O-3-phosphate. L-Threonine + ATP <=> L-Threonine O-3-phosphate + ADP (R06531, EC 2.7.1.177). Catalysed by L-threonine kinase: AB182_08045.
* L-Threonine O-3-phosphate <=> D-1-Aminopropan-2-ol O-phosphate. L-Threonine O-3-phosphate <=> D-1-Aminopropan-2-ol O-phosphate + CO2 (R06530, EC 4.1.1.81). Catalysed by threonine-phosphate decarboxylase: AB182_17900.
